One subsystem of miBC2022_Adlercreutzia_murintestinalis_DSM112345-draft (thh32/MiMiC2), a genome-scale metabolic model of an organism or community that the file does not name: 4 reactions and 2 genes.

- ATP + CoA + Acetate => H+ + AMP + PPi + Acetyl-CoA in the cytosol. Acetate:CoA ligase (AMP-forming) (EC 6.2.1.1), encoded by NODE_6_length_107690_cov_14.744919_23180_21567. KEGG R00235; MetaNetX MNXR95413.
- ATP + Acetate => PPi + Acetyl adenylate in the cytosol. ATP:acetate adenylyltransferase (EC 6.2.1.1), encoded by NODE_6_length_107690_cov_14.744919_23180_21567. KEGG R00316; MetaNetX MNXR105307.
- CoA + Acetyl adenylate => H+ + AMP + Acetyl-CoA in the cytosol. acetyl adenylate:CoA acetyltransferase (EC 6.2.1.1), encoded by NODE_6_length_107690_cov_14.744919_23180_21567. KEGG R00236; MetaNetX MNXR105304.
- NAD + Glycerol <=> H+ + NADH + D-Glyceraldehyde in the cytosol. Glycerol:NAD+ oxidoreductase (EC 1.1.1.21, 1.1.1.139), encoded by NODE_10_length_88145_cov_15.528648_11182_11967. KEGG R01036; MetaNetX MNXR95709.

Genes: NODE_6_length_107690_cov_14.744919_23180_21567, NODE_10_length_88145_cov_15.528648_11182_11967

Subsystem: ethanol degradation II